D-xylose degradation IV in an organism or community that the file does not name
Subsystem of GCA_001729785.1 (dienerlab/2026_strain_course), a genome-scale metabolic model of an organism or community that the file does not name. It holds 8 reactions and 5 genes.

reaction | equation | compartment | EC | gene rule | PMID
Glycolate:NADP+ oxidoreductase | NADP + Glycolate <=> H+ + Glyoxalate + NADPH | cytosol | 1.1.1.26 | CP017183_1_1528 or CP017183_1_215 | -
acetyl-CoA:glyoxylate C-acetyltransferase (thioester-hydrolysing, carboxymethyl-forming) | H2O + Glyoxalate + Acetyl-CoA => H+ + CoA + L-Malate | cytosol | 2.3.3.9 | CP017183_1_261 | -
Glycolate:NAD+ oxidoreductase | NAD + Glycolate => H+ + Glyoxalate + NADH | cytosol | 1.1.1.26 | CP017183_1_1528 or CP017183_1_215 | -
D-Glycerate:NAD+ 2-oxidoreductase | NAD + Glycerate <=> H+ + NADH + Hydroxypyruvate | cytosol | 1.1.1.26 | CP017183_1_1528 or CP017183_1_215 | -
2-dehydro-3-deoxy-L-pentonate glycolaldehyde-lyase (pyruvate-forming) | 2-Dehydro-3-deoxy-L-pentonate <=> Pyruvate + Glycolaldehyde | cytosol | 4.1.2.28 | CP017183_1_486 | -
2-dehydro-3-deoxy-D-pentonate glycolaldehyde-lyase (pyruvate-forming) | 2-Dehydro-3-deoxy-D-xylonate <=> Pyruvate + Glycolaldehyde | cytosol | 4.1.2.28 | CP017183_1_486 | -
D-Xylonolactone lactonohydrolase | H2O + D-Xylonolactone => H+ + D-Xylonate | cytosol | 3.1.1.110 | - | -
D-Xylonate hydro-lyase | D-Xylonate => H2O + 2-Dehydro-3-deoxy-D-xylonate | cytosol | 4.2.1.82 | CP017183_1_487 | -

Genes: CP017183_1_1528, CP017183_1_215, CP017183_1_261, CP017183_1_486, CP017183_1_487